m9-EX_fer_e:2.91Context_Model (extrevaro/e-merlin): Lysine metabolism
Organism: Pseudomonas putida KT2440
12 reactions and 14 genes.
The model file names no subsystems; reactions are grouped by the subsystem or pathway that their identifiers have in BiGG, VMH, KEGG or MetaCyc, so a group may be only a fragment of its pathway.

reaction | equation | compartment | EC | gene rule | PMID
1PPDCRc: L PipecolateNADP 2 oxidoreductase | Delta1-Piperideine-2-carboxylate + H+ + NADPH → L-pipecolic acid; piperidine-2-carboxylic acid + NADP+ | cytosol | 1.5.1.1, 1.5.1.21, 1.5.1.25 | PP_3591 | -
LPCOXc: L Pipecolateoxygen 1 6 oxidoreductase | L-pipecolic acid; piperidine-2-carboxylic acid + O2 → Hydrogen peroxide + H+ + 2,3,4,5-Tetrahydropyridine-2-carboxylate | cytosol | 1.5.3.7 | PP_5257 | -
GLUTCOADHc: Glutaryl-CoA dehydrogenase (citosol) | FAD + Glutaryl-CoA mitochondria + H+ → Crotonoyl-CoA + CO2 + FADH2 | cytosol | 1.3.8.6, 1.3.99.7 | PP_0158 | -
LYSMO: Lysine oxygenase | L-Lysine + O2 → 5-Aminopentanamide + CO2 + H2O + H+ | cytosol | 1.13.12.2 | PP_0383 | -
APENTAMAH2: 5 aminopentanamide amidohydrolase | 5-Aminopentanamide + H2O + H+ → 5-Aminopentanoate + Ammonium | cytosol | - | PP_0382 | -
APTNAT: 5-aminopentanoate:2-oxoglutarate aminotransferase | 5-Aminopentanoate + 2-Oxoglutarate ⇌ L-Glutamate + 5-Oxopentanoate | cytosol | 2.6.1.48 | PP_0214 | -
LYSRC: Lysine racemase | L-Lysine ⇌ D-Lysine | cytosol | 5.1.1.5, 5.1.1.9 | PP_3722 | -
DLYSAD: D Amino acid dehydrogenase | FAD + H2O + D-Lysine → 6-Amino-2-oxohexanoate + FADH2 + Ammonium | cytosol | - | PP_2246 or PP_3596 or PP_4434 or PP_5270 | -
DLYSOXGAT: D Lysine2 oxoglutarate aminotransferase | 2-Oxoglutarate + D-Lysine ⇌ 6-Amino-2-oxohexanoate + D-Glutamate | cytosol | - | PP_3590 | -
DLYSPYRAT: D Lysinepyruvate aminotransferase | D-Lysine + Pyruvate ⇌ 6-Amino-2-oxohexanoate + D-Alanine | cytosol | - | PP_3590 | -
GLUTARH: Glutarate hydroxylase | 2-Oxoglutarate + Glutarate + O2 → (S)-2-Hydroxyglutarate + CO2 + Succinate | cytosol | - | PP_2909 | -
AASAD3: L-aminoadipate-semialdehyde dehydrogenase (NADH) | L 2 Aminoadipate 6 semialdehyde C6H11NO3 + H2O + NAD+ → L 2 Aminoadipate C6H10NO4 + 2 H+ + NADH | cytosol | 1.2.1.31 | PP_5258 | -